One subsystem of Veillonella_7 (cgj-tang/MAMBO_MCMC_run), a genome-scale metabolic model of an organism or community that the file does not name: 42 reactions and 34 genes.
The model file names no subsystems; reactions are grouped by the subsystem or pathway that their identifiers have in BiGG, VMH, KEGG or MetaCyc, so a group may be only a fragment of its pathway.

- NADP + Precorrin 6B <-> NADPH + H+ + Precorrin 6A in the cytosol_0. precorrin-6Y:NADP+ oxidoreductase (EC 1.3.1.54), encoded by kb|g.2971.peg.563.
- 2 H+ + Siroheme <-> Sirohydrochlorin + Fe2+ in the cytosol_0. S-Adenosyl-L-methionine:uroporphyrin-III C-methyltransferase (EC 4.99.1.4), encoded by kb|g.2971.peg.103.
- 2 H+ + Co2+ + Sirohydrochlorin <-> Cobalt-precorrin 2 in the cytosol_0. sirohydrochlorin cobalt-lyase (EC 4.99.1.3), encoded by (kb|g.2971.peg.202) or (kb|g.2971.peg.822) or (kb|g.2971.peg.431).
- NAD + Precorrin 2 <-> NADH + H+ + Sirohydrochlorin in the cytosol_0. S-Adenosyl-L-methionine:uroporphyrin-III C-methyltransferase (EC 1.3.1.76), encoded by (kb|g.2971.peg.833) or (kb|g.2971.peg.103).
- Protoporphyrin + Fe2+ <-> Heme + 2 H+ in the cytosol_0. Protoporphyrin ferro-lyase (EC 4.99.1.1), encoded by kb|g.2971.peg.1869.
- Nicotinate ribonucleotide + Dimethylbenzimidazole <-> H+ + Niacin + alpha-Ribazole 5'-phosphate in the cytosol_0. Nicotinate-nucleotide:dimethylbenzimidazole (EC 2.4.2.21), encoded by (kb|g.2971.peg.163) or (kb|g.2971.peg.647) or (kb|g.2971.peg.781).
- H2O + alpha-Ribazole 5'-phosphate -> Phosphate + H+ + alpha-Ribazole in the cytosol_0. alpha-ribazole 5-phosphate phosphatase (EC 3.1.3.73), encoded by unknown gene.
- alpha-Ribazole + Adenosylcobinamide-GDP <-> GMP + Calomide in the cytosol_0. Adenosylcobalamin 5'-phosphate synthase (EC 2.7.8.26), encoded by kb|g.2971.peg.837.
- ATP + Cbl <-> Calomide + Triphosphate in the cytosol_0. cob(I)alamin adenosyltransferase (EC 2.5.1.17), encoded by ((kb|g.2971.peg.782) or (kb|g.2971.peg.1078)) or (kb|g.2971.peg.99).
- ATP + Cobinamide <-> Triphosphate + Adenosyl cobinamide in the cytosol_0. ATP:cobinamide Cobeta-adenosyltransferase (EC 2.5.1.17), encoded by ((kb|g.2971.peg.782) or (kb|g.2971.peg.1078)) or (kb|g.2971.peg.99).
- ATP + Cob(I)yrinate diamide <-> Triphosphate + Adenosyl cobyrinate diamide in the cytosol_0. ATP:cob(I)yrinic acid-a,c-diamide Cobeta-adenosyltransferase (EC 2.5.1.17), encoded by ((kb|g.2971.peg.782) or (kb|g.2971.peg.1078)) or (kb|g.2971.peg.99).
- 4 H2O + 4 ATP + 4 L-Glutamine + Adenosyl cobyrinate diamide <-> 4 ADP + 4 Phosphate + 4 L-Glutamate + 4 H+ + Adenosylcobyric acid in the cytosol_0. adenosylcobyric acid synthase (glutamine-hydrolysing) (EC 6.3.5.10), encoded by kb|g.2971.peg.521.
- 2 H2O + 2 ATP + 2 L-Glutamine + Cobyrinate <-> 2 ADP + 2 Phosphate + 2 L-Glutamate + 2 H+ + Cob(II)yrinate diamide in the cytosol_0. rxn06979 (EC 6.3.5.11), encoded by kb|g.2971.peg.323.
- ATP + L-Glutamate + H+ + tRNA-Glu -> PPi + AMP + L-Glutamyl-tRNA-Glu in the cytosol_0. L-Glutamate:tRNA(Glu) ligase (AMP-forming) (EC 6.1.1.17, 6.1.1.24), encoded by kb|g.2971.peg.471.
- NADPH + H+ + L-Glutamyl-tRNA-Glu <-> NADP + L-Glutamate1-semialdehyde + tRNA-Glu in the cytosol_0. L-glutamate-semialdehyde: NADP+ (EC 1.2.1.70), encoded by kb|g.2971.peg.205.
- 5-Aminolevulinate <-> L-Glutamate1-semialdehyde in the cytosol_0. (S)-4-Amino-5-oxopentanoate 4,5-aminomutase (EC 5.4.3.8), encoded by kb|g.2971.peg.590.
- ATP + 1-Aminopropan-2-ol + Adenosylcobyric acid <-> ADP + Phosphate + H+ + Adenosyl cobinamide in the cytosol_0. adenosylcobyric acid:(R)-1-aminopropan-2-ol ligase (ADP-forming) (EC 6.3.1.10), encoded by kb|g.2971.peg.886.
- GTP + Adenosyl cobinamide <-> GDP + H+ + Adenosyl cobinamide phosphate in the cytosol_0. rxn04413 (EC 2.7.1.156), encoded by kb|g.2971.peg.658.
- ATP + (R)-1-Aminopropan-2-yl phosphate + Adenosylcobyric acid <-> ADP + Phosphate + 2 H+ + Adenosyl cobinamide phosphate in the cytosol_0. adenosylcobyric acid:(R)-1-aminopropan-2-yl phosphate ligase (EC 6.3.1.10), encoded by kb|g.2971.peg.886.
- GTP + H+ + Adenosyl cobinamide phosphate <-> PPi + Adenosylcobinamide-GDP in the cytosol_0. Adenosyl cobinamide phosphate guanyltransferase (EC 2.7.7.62), encoded by kb|g.2971.peg.658.
- ATP + Adenosyl cobinamide <-> ADP + H+ + Adenosyl cobinamide phosphate in the cytosol_0. Adenosyl cobinamide kinase (EC 2.7.1.156), encoded by kb|g.2971.peg.658.
- 2 5-Aminolevulinate -> 2 H2O + H+ + Porphobilinogen in the cytosol_0. 5-Aminolevulinate hydro-lyase(adding 5-aminolevulinate and (EC 4.2.1.24), encoded by kb|g.2971.peg.939.
- H2O + 4 Porphobilinogen -> 4 NH3 + Hydroxymethylbilane in the cytosol_0. Porphobilinogen ammonia-lyase (polymerizing) (EC 2.5.1.61, 4.3.1.8), encoded by kb|g.2971.peg.196.
- Hydroxymethylbilane <-> H2O + UroporphyrinogenIII in the cytosol_0. Hydroxymethylbilane hydro-lyase(cyclizing) (EC 4.2.1.75), encoded by kb|g.2971.peg.833.
- 2 S-Adenosyl-L-methionine + UroporphyrinogenIII <-> 2 S-Adenosyl-homocysteine + 2 H+ + Precorrin 2 in the cytosol_0. S-Adenosyl-L-methionine:uroporphyrin-III C-methyltransferase (EC 2.1.1.107), encoded by kb|g.2971.peg.833.
- S-Adenosyl-L-methionine + H+ + Precorrin 2 <-> S-Adenosyl-homocysteine + Precorrin 3A in the cytosol_0. S-Adenosyl-L-methionine:precorrin-4 C20-methyltransferase (EC 2.1.1.130), encoded by kb|g.2971.peg.660.
- S-Adenosyl-L-methionine + Cobalt-precorrin 7 <-> CO2 + S-Adenosyl-homocysteine + Cobalt-precorrin 8 in the cytosol_0. rxn07589 (EC 2.1.1.196), encoded by kb|g.2971.peg.257.
- S-Adenosyl-L-methionine + Cobalt-precorrin 5B <-> S-Adenosyl-homocysteine + H+ + Cobalt-precorrin 6 in the cytosol_0. rxn07587 (EC 2.1.1.195), encoded by kb|g.2971.peg.854.
- 2 S-Adenosyl-L-methionine + Precorrin 6B <-> CO2 + 2 S-Adenosyl-homocysteine + 2 H+ + Precorrin 8 in the cytosol_0. S-Adenosyl-L-methionine:1-precorrin-6Y C5,15-methyltransferase (EC 2.1.1.132), encoded by (kb|g.2971.peg.934) or (kb|g.2971.peg.257).
- S-Adenosyl-L-methionine + Precorrin 4 <-> S-Adenosyl-homocysteine + H+ + Precorrin 5 in the cytosol_0. S-adenosyl-L-methionine:precorrin-4 C11 methyltransferase (EC 2.1.1.133), encoded by kb|g.2971.peg.844.
- S-Adenosyl-L-methionine + Cobalt-precorrin 6B <-> S-Adenosyl-homocysteine + H+ + Cobalt-precorrin 7 in the cytosol_0. rxn07588 (EC 2.1.1.-, 2.1.1.132), encoded by kb|g.2971.peg.934.
- S-Adenosyl-L-methionine + Cobalt-precorrin 4 <-> S-Adenosyl-homocysteine + Cobalt-precorrin 5 in the cytosol_0. cobalt-precorrin-4 methyltransferase (EC 2.1.1.133), encoded by kb|g.2971.peg.844.
- S-Adenosyl-L-methionine + Precorrin 3B <-> S-Adenosyl-homocysteine + 2 H+ + Precorrin 4 in the cytosol_0. S-Adenosyl-L-methionine:precorrin-3B C17-methyltransferase (EC 2.1.1.131), encoded by kb|g.2971.peg.106.
- S-Adenosyl-L-methionine + Cobalt-precorrin 3 <-> S-Adenosyl-homocysteine + H+ + Cobalt-precorrin 4 in the cytosol_0. precorrin-3B C17-methyltransferase (EC 2.1.1.131), encoded by kb|g.2971.peg.106.
- H2O + Cobalt-precorrin 5 <-> H+ + Acetaldehyde + Cobalt-precorrin 5B in the cytosol_0. rxn07586 (EC 3.7.1.12), encoded by kb|g.2971.peg.468.
- H+ + Precorrin 8 <-> Hydrogenobyrinate in the cytosol_0. Precorrin 8X 11,12-methylmutase (EC 5.4.1.2, 5.4.99.61), encoded by kb|g.2971.peg.687.
- NADPH + H+ + Cobalt-precorrin 6 <-> NADP + Cobalt-precorrin 6B in the cytosol_0. precorrin-6A reductase (EC 1.3.1.54), encoded by kb|g.2971.peg.563.
- Cobalt-precorrin 8 <-> Cobyrinate in the cytosol_0. precorrin-8X methylmutase (EC 5.4.1.2, 5.4.99.60), encoded by kb|g.2971.peg.687.
- 4 H+ + UroporphyrinogenIII <-> 4 CO2 + CoproporphyrinogenIII in the cytosol_0. Uroporphyrinogen-III carboxy-lyase (EC 4.1.1.37), encoded by kb|g.2971.peg.1877.
- 4 H+ + UroporphyrinogenI <-> 4 CO2 + CoproporphyrinogenI in the cytosol_0. Uroporphyrinogen I carboxy-lyase (EC 4.1.1.37), encoded by kb|g.2971.peg.1877.
- L-Threonine -> L-Threonine phosphate in the cytosol_0. rxn04386 (EC 2.7.1.-, 2.7.1.177), encoded by kb|g.2971.peg.819.
- H+ + L-Threonine phosphate <-> CO2 + (R)-1-Aminopropan-2-yl phosphate in the cytosol_0. L-threonine-O-3-phosphate carboxy-lyase (EC 4.1.1.81), encoded by kb|g.2971.peg.280.

Genes: kb|g.2971.peg.563, kb|g.2971.peg.468, kb|g.2971.peg.886, kb|g.2971.peg.103, kb|g.2971.peg.660, kb|g.2971.peg.257, kb|g.2971.peg.163, kb|g.2971.peg.647, kb|g.2971.peg.781, kb|g.2971.peg.687, kb|g.2971.peg.202, kb|g.2971.peg.822, kb|g.2971.peg.431, kb|g.2971.peg.854, kb|g.2971.peg.939, kb|g.2971.peg.934, kb|g.2971.peg.658, kb|g.2971.peg.844, kb|g.2971.peg.1877, kb|g.2971.peg.782, kb|g.2971.peg.1078, kb|g.2971.peg.99, kb|g.2971.peg.833, kb|g.2971.peg.590, kb|g.2971.peg.280, kb|g.2971.peg.323, kb|g.2971.peg.196, kb|g.2971.peg.205, kb|g.2971.peg.471, kb|g.2971.peg.1869, kb|g.2971.peg.106, kb|g.2971.peg.837, kb|g.2971.peg.521, kb|g.2971.peg.819

Subsystem: Porphyrin and chlorophyll metabolism